One subsystem of Lactobacillus crispatus DSM 20584 = JCM 1185 (Tjmoutinho/Lactobacillus), a genome-scale metabolic model of Lactobacillus crispatus DSM 20584 = JCM 1185 = ATCC 33820: 8 reactions and 5 genes.
The model file names no subsystems; reactions are grouped by the subsystem or pathway that their identifiers have in BiGG, VMH, KEGG or MetaCyc, so a group may be only a fragment of its pathway.

- D-Ribulose5-phosphate => Formate + H+ + 3-4-dihydroxy-2-butanone4-phosphate in the cytosol. D-ribulose 5-phosphate formate-lyase (L-3,4-dihydroxybutan-2-one 4-phosphate-forming) (EC 4.1.99.12), encoded by 1423736_._3_._peg_._2261 and 1423736_._3_._peg_._2261.
- 4--1-D-Ribitylamino-5-aminouracil + 3-4-dihydroxy-2-butanone4-phosphate <=> 2 H2O + Phosphate + H+ + 6-7-Dimethyl-8--1-D-ribityllumazine in the cytosol. 5-amino-6-(D-ribitylamino)uracil butanedionetransferase (EC 2.5.1.78), encoded by 1423736_._3_._peg_._2260.
- H+ + 2 6-7-Dimethyl-8--1-D-ribityllumazine => Riboflavin + 4--1-D-Ribitylamino-5-aminouracil in the cytosol. 6,7-Dimethyl-8-(1-D-ribityl)lumazine:6,7-dimethyl-8-(1-D-ribityl)lumazine 2,3-butanediyltransferase (EC 2.5.1.9), encoded by 1423736_._3_._peg_._2262.
- ATP + Riboflavin <=> ADP + FMN + H+ in the cytosol. ATP:riboflavin 5'-phosphotransferase (EC 2.7.1.26), encoded by 1423736_._3_._peg_._629 and 1423736_._3_._peg_._629.
- ATP + FMN => PPi + FAD in the cytosol. ATP:FMN adenylyltransferase (EC 2.7.7.2), encoded by 1423736_._3_._peg_._629 and 1423736_._3_._peg_._629.
- 3 H2O + GTP => PPi + Formate + 3 H+ + 2,5-Diamino-6-(5'-phosphoribosylamino)-4-pyrimidineone in the cytosol. GTP 7,8-8,9-dihydrolase (diphosphate-forming) (EC 3.5.4.25), encoded by 1423736_._3_._peg_._2261.
- H2O + H+ + 2,5-Diamino-6-(5'-phosphoribosylamino)-4-pyrimidineone => NH3 + 5-Amino-6--5-phosphoribosylaminouracil in the cytosol. 2,5-Diamino-6-hydroxy-4-(5-phosphoribosylamino)-pyrimidine 2-aminohydrolase (EC 3.5.4.26), encoded by 1423736_._3_._peg_._2263 and 1423736_._3_._peg_._2263.
- NADP + 5-Amino-6--5-phosphoribitylaminouracil <=> NADPH + H+ + 5-Amino-6--5-phosphoribosylaminouracil in the cytosol. 5-amino-6-(5-phosphoribitylamino)uracil:NADP+ 1'-oxidoreductase (EC 1.1.1.193), encoded by 1423736_._3_._peg_._2263 or 1423736_._3_._peg_._2263.

Subsystem: Riboflavin metabolism